A KEGG organism pathway
Organism: Sulfurospirillum diekertiae ACSTCE (Prokaryotes > Bacteria > Campylobacterota > Sulfurospirillum)
Derived from the reference map by orthology, which does not show that the pathway is active here.

## Reactions
  di-trans,poly-cis-Undecaprenyl diphosphate => di-trans,poly-cis-Undecaprenyl phosphate. di-trans,poly-cis-Undecaprenyl diphosphate + H2O <=> di-trans,poly-cis-Undecaprenyl phosphate + Orthophosphate (R05627, EC 3.6.1.27). Catalysed by undecaprenyl-diphosphatase: FA592_05210; undecaprenyl-diphosphatase: FA592_06310.

## Compounds on the reference map, across all species
UDP-N-acetyl-alpha-D-glucosamine; Choline; D-Alanine; CDP-choline; Phosphatidylglycerol; CDP-glycerol; Choline phosphate; 1,2-Diacyl-sn-glycerol; CDP-ribitol; di-trans,poly-cis-Undecaprenyl diphosphate; UDP-2-acetamido-4-dehydro-2,6-dideoxyglucose; di-trans,poly-cis-Undecaprenyl phosphate; N-Acetyl-beta-D-mannosaminyl-(1->4)-N-acetyl-alpha-D-glucosaminyl-diphospho-ditrans,octacis-undecaprenol; UDP-D-glucose; UDP-D-galactose; UDP-N-acetyl-D-glucosamine; UDP-N-acetyl-D-galactosamine; UDP-N-acetyl-D-mannosamine; beta-GlcNAc-P-undecaprenol; N-Acetyl-alpha-D-glucosaminyl-diphospho-ditrans,octacis-undecaprenol; 4-O-[(2R)-1-Glycerophospho]-N-acetyl-beta-D-mannosaminyl-(1->4)-N-acetyl-alpha-D-glucosaminyl-diphospho-ditrans,octacis-undecaprenol; PolyGroP-WTA; alpha-Glycosylated WTA; Und-PP-GlcNAc-ManNAc-GroP-RboP; PolyRboP-WTA; beta-Glycosylated WTA; (Ala)1 (Glc)1 (GlcNAc)1 (Gro)1 (ManNAc)1 (Rib-ol)2 (*)1 (P)3 (PP-Und)1; (GlcNAc)1 (Gro)2 (ManNAc)1 (P)2 (PP-Und)1; (GlcNAc)1 (Gro)2 (ManNAc)1 (Rib-ol)1 (*)1 (P)3 (PP-Und)1; alpha-O-GlcNAcylated WTA; (Ala)1 (GlcNAc)2 (Gro)2 (ManNAc)1 (Rib-ol)1 (*)1 (P)3 (PP-Und)1; beta-O-GlcNAcylated WTA; (Ala)1 (GlcNAc)2 (Gro)2 (ManNAc)1 (Rib-ol)1 (*)1 (P)3 (PP-Und)1; (GlcNAc)2 (Gro)2 (ManNAc)1 (Rib-ol)1 (*)1 (P)3 (PP-Und)1; (Ala)1 (GlcNAc)2 (Gro)2 (ManNAc)1 (Rib-ol)1 (*)1 (P)3 (PP-Und)1; (Ala)1 (Glc)1 (GlcNAc)1 (Gro)2 (ManNAc)1 (*)1 (P)2 (PP-Und)1; beta-Glc-DAG; Glc2-DAG; GroP-Glc2DAG; Polyglycerolphosphate lipoteichoic acid; (DAG)1 (Glc)2 (GlcNAc)1 (Gro)2 (*)1 (P)2; (Ala)1 (DAG)1 (Glc)2 (GlcNAc)1 (Gro)2 (*)1 (P)2; alpha-Glc-DAG; GalGlc-DAG; GroP-Gal-Glc-DAG; Polyglycerolphosphate lipoteichoic acid; Und-P-Gal; (DAG)1 (Gal)2 (Glc)1 (Gro)2 (*)1 (P)2; (Ala)1 (DAG)1 (Gal)2 (Glc)1 (Gro)2 (*)1 (P)2; UDP-AATGal; (FucNAc4N)1 (PP-Und)1; (FucNAc4N)1 (Glc)1 (PP-Und)1; (FucNAc4N)1 (Glc)1 (Rib-ol)1 (P)1 (PP-Und)1; (FucNAc4N)1 (GalNAc)1 (Glc)1 (Rib-ol)1 (P)1 (PP-Und)1; (FucNAc4N)1 (GalNAc)2 (Glc)1 (Rib-ol)1 (P)1 (PP-Und)1; (Cho)1 (FucNAc4N)1 (GalNAc)2 (Glc)1 (Rib-ol)1 (P)2 (PP-Und)1; (Cho)2 (FucNAc4N)1 (GalNAc)2 (Glc)1 (Rib-ol)1 (P)3 (PP-Und)1; (Cho)4 (FucNAc4N)2 (GalNAc)4 (Glc)2 (Rib-ol)2 (*)1 (P)6 (PP-Und)1; (Cho)4 (DAG)1 (FucNAc4N)2 (GalNAc)4 (Glc)3 (Rib-ol)2 (*)1 (P)6

This pathway is Teichoic acid biosynthesis - Sulfurospirillum diekertiae ACSTCE.
KEGG pathway sult00552
Class: Metabolism > Glycan biosynthesis and metabolism

Teichoic acids (TAs) are a class of cell surface glycopolymers found in the cell wall of Gram-positive bacteria. They are anionic polymers consisting of glycerol phosphate (GroP) or ribitol phosphate (RboP) repeat units linked by phosphodiester bonds. There are two types of teichoic acids: wall teichoic acid (WTA), which is attached to peptidoglycan by a disaccharide linkage unit, and lipoteichoic acid (LTA), which is attached to the plasma membrane by the Glc-DAG anchor. The repat units of both WTA and LTA may further be modified by glycosyl residues and/or D-alanine esters, generating structural variations.

## Related pathways
  Glycerolipid metabolism; Terpenoid backbone biosynthesis
